One subsystem of Generated by homology with MetaCyc database (JunGeng/Microbiota-D3), a genome-scale metabolic model of Phocaeicola plebeius DSM 17135: 5 reactions and 7 genes.

1. fumarase;fumarate hydratase;fumarase C;fumarase A;fumarase B, EC 4.2.1.2
   (S)-malate ⇌ fumarate + H2O  (system)
   Genes: BACPLE_RS00395
   Rhea 12463; KEGG R01082

2. fumarate reductase, EC 1.3.5.4
   fumarate + MQH2 ⇌ Menaquinones + succinate  (system)
   Genes: BACPLE_RS05065

3. propionyl-CoA:succinate CoA transferase
   propanoyl-CoA + succinate ⇌ propanoate + succinyl-CoA  (system)
   Genes: BACPLE_RS05260 or BACPLE_RS15690
   Rhea 28013

4. methylmalonyl-CoA mutase, EC 5.4.99.2
   (R)-methylmalonyl-CoA ⇌ succinyl-CoA  (system)
   Genes: mutA or scpA
   Rhea 22891; KEGG R00833

5. methylmalonyl-CoA epimerase;DL-methylmalonyl-CoA racemase;methylmalonyl CoA epimerase, EC 5.1.99.1
   (R)-methylmalonyl-CoA ⇌ (S)-methylmalonyl-CoA  (system)
   Genes: mce
   Rhea 20556; KEGG R02765

Genes: BACPLE_RS00395, BACPLE_RS05260, BACPLE_RS15690, BACPLE_RS05065, mutA, scpA, mce

Subsystem: pyruvate fermentation to propanoate I